Alternate Carbon and Nitrogen source, Amines and Polyamines Metabolism in an organism or community that the file does not name
Subsystem of MYb535 (Mvgnu/glyclact), a genome-scale metabolic model of an organism or community that the file does not name. It holds 13 reactions and 7 genes.
The model file names no subsystems; reactions are grouped by the subsystem or pathway that their identifiers have in BiGG, VMH, KEGG or MetaCyc, so a group may be only a fragment of its pathway.

- Betaine aldehyde + H2O + NADP+ → Glycine betaine + 2 H+ + NADPH in the cytosol. Betaine-aldehyde dehydrogenase (EC 1.2.1.8), encoded by OHGILKNJ_00311.
- Glycine betaine + H2O + O2 → N,N-Dimethylglycine + Formaldehyde + Hydrogen peroxide in the cytosol. Glycine betaine demethylase, no gene assigned.
- N,N-Dimethylglycine + H2O + NAD+ ⇌ Formaldehyde + H+ + NADH + Sarcosine in the cytosol. Dimethylglycine dehydrogenase, encoded by OHGILKNJ_02883.
- O2 + Sarcosine + 5,6,7,8-Tetrahydrofolate → Glycine + Hydrogen peroxide + 5,10-Methylenetetrahydrofolate in the cytosol. Sarcosine oxidase  tetrahydrofolate dependent, encoded by OHGILKNJ_03270.
- L-Carnitine + NAD+ → 3 dehydrocarnitine + H+ + NADH in the cytosol. Carnitine 3 dehydrogenase, no gene assigned.
- 3 dehydrocarnitine + Succinyl-CoA → 3 dehydrocarnitine coenzyme A + Succinate in the cytosol. 3 oxoacid CoA transferase  Succinyl CoA dehydrocarnitine, no gene assigned.
- CoA + 3 dehydrocarnitine coenzyme A ⇌ Acetyl-CoA + Glycine betaine coenzyme A in the cytosol. Glycine betaine CoA C acetyltransferase, no gene assigned.
- Glycine betaine coenzyme A + H2O → CoA + Glycine betaine + H+ in the cytosol. Glycine betaine CoA thioesterase, no gene assigned.
- Gamma-glutamyl-gamma-butyraldehyde + H2O + NAD+ ⇌ Gamma-glutamyl-gamma aminobutyric acid + 2 H+ + NADH in the cytosol. Gamma glutamyl gamma aminobutyric acid dehydrogenase, encoded by OHGILKNJ_03263.
- Gamma glutamyl gamma delta Aminovalerate acid + H2O → 5-Aminopentanoate + L-Glutamate in the cytosol. Gamma glutamyl delta amino valeric acid hydrolase, encoded by OHGILKNJ_04066.
- 1,5-Diaminopentane + ATP + L-Glutamate → ADP + Gamma glutamyl cadaverine synthase + H+ + Phosphate in the cytosol. Gamma glutamyl cadaverine synthase, no gene assigned.
- Gamma glutamyl cadaverine synthase + H2O + O2 → Gamma glutamyl delta Aminopentanal + Hydrogen peroxide + Ammonium in the cytosol. Gamma glutamyl cadaverine oxidase, encoded by OHGILKNJ_03265 or OHGILKNJ_03668.
- Gamma glutamyl delta Aminopentanal + H2O + NAD+ ⇌ Gamma glutamyl gamma delta Aminovalerate acid + 2 H+ + NADH in the cytosol. Gamma glutamyl delta aminovalerate dehydrogenase, encoded by OHGILKNJ_03263.

Genes: OHGILKNJ_00311, OHGILKNJ_02883, OHGILKNJ_04066, OHGILKNJ_03263, OHGILKNJ_03265, OHGILKNJ_03668, OHGILKNJ_03270